Nucleotide metabolism - Helicobacter pylori HPAG1
KEGG pathway hpa01232
Organism: Helicobacter pylori HPAG1 (Prokaryotes > Bacteria > Campylobacterota > Helicobacter)
Projected from a reference pathway through KEGG orthologs, so not all of it need apply to this organism.
Class: Pathway map

## Deoxyribonucleotide biosynthesis, ADP/GDP/CDP/UDP => dATP/dGTP/dCTP/dUTP (module M00053, complete in this genome)
Step 1: ADP => dADP. dADP + Thioredoxin disulfide + H2O <=> Thioredoxin + ADP (R02017, EC 1.17.4.1). Catalysed by ribonucleoside-diphosphate reductase alpha chain: HPAG1_0662; ribonucleoside-diphosphate reductase beta chain: HPAG1_1029.
Step 2: dADP <=> dATP. ATP + dADP <=> ADP + dATP (R01137, EC 2.7.4.6). Catalysed by nucleoside-diphosphate kinase: HPAG1_0192.
Step 3: New starting compound: GDP => dGDP. dGDP + Thioredoxin disulfide + H2O <=> GDP + Thioredoxin (R02019, EC 1.17.4.1). Catalysed by ribonucleoside-diphosphate reductase alpha chain: HPAG1_0662; ribonucleoside-diphosphate reductase beta chain: HPAG1_1029.
Step 4: dGDP <=> dGTP. ATP + dGDP <=> ADP + dGTP (R01857, EC 2.7.4.6). Catalysed by nucleoside-diphosphate kinase: HPAG1_0192.
Step 5: New starting compound: CDP => dCDP. dCDP + Thioredoxin disulfide + H2O <=> Thioredoxin + CDP (R02024, EC 1.17.4.1). Catalysed by ribonucleoside-diphosphate reductase alpha chain: HPAG1_0662; ribonucleoside-diphosphate reductase beta chain: HPAG1_1029.
Step 6: dCDP <=> dCTP. ATP + dCDP <=> ADP + dCTP (R02326, EC 2.7.4.6). Catalysed by nucleoside-diphosphate kinase: HPAG1_0192.
Step 7: New starting compound: UDP <=> dUDP. dUDP + Thioredoxin disulfide + H2O <=> Thioredoxin + UDP (R02018, EC 1.17.4.1). Catalysed by ribonucleoside-diphosphate reductase alpha chain: HPAG1_0662; ribonucleoside-diphosphate reductase beta chain: HPAG1_1029.
Step 8: dUDP <=> dUTP. ATP + dUDP <=> ADP + dUTP (R02331, EC 2.7.4.6). Catalysed by nucleoside-diphosphate kinase: HPAG1_0192.

## Pyrimidine deoxyribonucleotide biosynthesis, UDP => dTTP (module M00938, complete in this genome)
Step 1: UDP <=> dUDP. Reaction R02018 (HPAG1_0662, HPAG1_1029), as in step 7 of module M00053.
Step 2: dUDP <=> dUTP. Reaction R02331 (HPAG1_0192), as in step 8 of module M00053.
Step 3: dUTP => dUMP. dUTP + H2O <=> dUMP + Diphosphate (R02100, EC 3.6.1.23). Catalysed by dUTP diphosphatase: HPAG1_0848.
Step 4: dUMP => dTMP. 5,10-Methylenetetrahydrofolate + dUMP + NADPH + H+ <=> Tetrahydrofolate + dTMP + NADP+ (R06613, EC 2.1.1.148). Catalysed by thymidylate synthase (FAD): HPAG1_1383.
Step 5: dTMP => dTDP. ATP + dTMP <=> ADP + dTDP (R02094, EC 2.7.4.9). Catalysed by dTMP kinase: HPAG1_1439.
Step 6: dTDP <=> dTTP. ATP + dTDP <=> ADP + dTTP (R02093, EC 2.7.4.6). Catalysed by nucleoside-diphosphate kinase: HPAG1_0192.

## Guanine ribonucleotide biosynthesis, IMP => GDP,GTP (module M00050, complete in this genome)
Step 1: IMP => Xanthosine 5'-phosphate. IMP + NAD+ + H2O <=> Xanthosine 5'-phosphate + NADH + H+ (R01130, EC 1.1.1.205). Catalysed by IMP dehydrogenase: HPAG1_0815.
Step 2: Xanthosine 5'-phosphate => GMP. ATP + Xanthosine 5'-phosphate + Ammonia <=> AMP + Diphosphate + GMP (R01230, EC 6.3.5.2). Catalysed by GMP synthase (glutamine-hydrolysing): HPAG1_0983. Alternatively: ATP + Xanthosine 5'-phosphate + L-Glutamine + H2O <=> AMP + Diphosphate + GMP + L-Glutamate (R01231, EC 6.3.5.2). Catalysed by GMP synthase (glutamine-hydrolysing): HPAG1_0983.
Step 3: GMP <=> GDP. ATP + GMP <=> ADP + GDP (R00332, EC 2.7.4.8). Catalysed by guanylate kinase: HPAG1_0324.
Step 4: GDP <=> GTP. ATP + GDP <=> ADP + GTP (R00330, EC 2.7.4.6). Catalysed by nucleoside-diphosphate kinase: HPAG1_0192.

## Pyrimidine ribonucleotide biosynthesis, UMP => UDP/UTP,CDP/CTP (module M00052, complete in this genome)
Step 1: UMP <=> UDP. ATP + UMP <=> ADP + UDP (R00158, EC 2.7.4.22). Catalysed by uridylate kinase: HPAG1_0762.
Step 2: UDP <=> UTP. ATP + UDP <=> ADP + UTP (R00156, EC 2.7.4.6). Catalysed by nucleoside-diphosphate kinase: HPAG1_0192.
Step 3: UTP => CTP. ATP + UTP + Ammonia <=> ADP + Orthophosphate + CTP (R00571, EC 6.3.4.2). Catalysed by CTP synthase: HPAG1_0344. Alternatively: ATP + UTP + L-Glutamine + H2O <=> ADP + Orthophosphate + CTP + L-Glutamate (R00573, EC 6.3.4.2). Catalysed by CTP synthase: HPAG1_0344.
Step 4: CTP <=> CDP. ATP + CDP <=> ADP + CTP (R00570, EC 2.7.4.6). Catalysed by nucleoside-diphosphate kinase: HPAG1_0192.

## Adenine ribonucleotide biosynthesis, IMP => ADP,ATP (module M00049, complete in this genome)
Step 1: IMP => N6-(1,2-Dicarboxyethyl)-AMP. GTP + IMP + L-Aspartate <=> GDP + Orthophosphate + N6-(1,2-Dicarboxyethyl)-AMP (R01135, EC 6.3.4.4). Catalysed by adenylosuccinate synthase: HPAG1_0257.
Step 2: N6-(1,2-Dicarboxyethyl)-AMP => AMP. N6-(1,2-Dicarboxyethyl)-AMP <=> Fumarate + AMP (R01083, EC 4.3.2.2). Catalysed by adenylosuccinate lyase: HPAG1_1051.
Step 3: AMP <=> ADP. ATP + AMP <=> 2 ADP (R00127, EC 2.7.4.3). Catalysed by adenylate kinase: HPAG1_0599.
Step 4: ADP <=> ATP. ATP + NDP <=> ADP + Nucleoside triphosphate (R00331, EC 2.7.4.6). Catalysed by nucleoside-diphosphate kinase: HPAG1_0192.

## Guanine ribonucleotide degradation, GMP => Urate (module M00959, partly present)
Step 1: GMP => Guanosine. GMP + H2O <=> Guanosine + Orthophosphate (R01227, EC 3.1.3.5). Catalysed by 5'/3'-nucleotidase: HPAG1_0911.
Step 2: Guanosine <=> Guanine. Guanosine + Orthophosphate <=> Guanine + alpha-D-Ribose 1-phosphate (R02147, EC 2.4.2.1). Catalysed by purine-nucleoside phosphorylase: HPAG1_1117.
Step 3: Guanine => Xanthine. Reaction R01676. No gene is listed for this step.
Step 4: Xanthine => Urate. Reaction R02103 or R02107. No gene is listed for this step.

## Further reactions
- IMP => Inosine. IMP + H2O <=> Inosine + Orthophosphate (R01126, EC 3.1.3.5). Catalysed by 5'/3'-nucleotidase: HPAG1_0911.
- AMP => Adenosine. AMP + H2O <=> Adenosine + Orthophosphate (R00183, EC 3.1.3.5). Catalysed by 5'/3'-nucleotidase: HPAG1_0911.
- Inosine <=> Hypoxanthine. Inosine + Orthophosphate <=> Hypoxanthine + alpha-D-Ribose 1-phosphate (R01863, EC 2.4.2.1). Catalysed by purine-nucleoside phosphorylase: HPAG1_1117.
- Adenine <=> AMP. AMP + Diphosphate <=> Adenine + 5-Phospho-alpha-D-ribose 1-diphosphate (R00190, EC 2.4.2.7). Catalysed by adenine phosphoribosyltransferase: HPAG1_0551.
- GMP => IMP. IMP + Ammonia + NADP+ <=> GMP + NADPH + H+ (R01134, EC 1.7.1.7). Catalysed by GMP reductase: HPAG1_0838.
- dGMP => Deoxyguanosine. dGMP + H2O <=> Deoxyguanosine + Orthophosphate (R01968, EC 3.1.3.5). Catalysed by 5'/3'-nucleotidase: HPAG1_0911.
- Deoxyguanosine <=> Guanine. Deoxyguanosine + Orthophosphate <=> Guanine + 2-Deoxy-D-ribose 1-phosphate (R01969, EC 2.4.2.1). Catalysed by purine-nucleoside phosphorylase: HPAG1_1117.
- Guanine => GMP. GMP + Diphosphate <=> Guanine + 5-Phospho-alpha-D-ribose 1-diphosphate (R01229, EC 2.4.2.22). Catalysed by xanthine phosphoribosyltransferase: HPAG1_0719.
- dGMP <=> dGDP. ATP + dGMP <=> ADP + dGDP (R02090, EC 2.7.4.8). Catalysed by guanylate kinase: HPAG1_0324.
- UMP => Uridine. UMP + H2O <=> Uridine + Orthophosphate (R00963, EC 3.1.3.5). Catalysed by 5'/3'-nucleotidase: HPAG1_0911.
- CMP => Cytidine. CMP + H2O <=> Cytidine + Orthophosphate (R00511, EC 3.1.3.5). Catalysed by 5'/3'-nucleotidase: HPAG1_0911.
- dUMP => dUDP. ATP + dUMP <=> ADP + dUDP (R02098, EC 2.7.4.9). Catalysed by dTMP kinase: HPAG1_1439.
- dUMP => Deoxyuridine. dUMP + H2O <=> Deoxyuridine + Orthophosphate (R02102, EC 3.1.3.5). Catalysed by 5'/3'-nucleotidase: HPAG1_0911.
- dCMP => Deoxycytidine. dCMP + H2O <=> Deoxycytidine + Orthophosphate (R01664, EC 3.1.3.5). Catalysed by 5'/3'-nucleotidase: HPAG1_0911.
- dCTP => dUTP. dCTP + H2O <=> dUTP + Ammonia (R02325, EC 3.5.4.13). Catalysed by dCTP deaminase: HPAG1_1020.
- dTMP => Thymidine. dTMP + H2O <=> Thymidine + Orthophosphate (R01569, EC 3.1.3.5). Catalysed by 5'/3'-nucleotidase: HPAG1_0911.
- dTTP => dTMP. dTTP + H2O <=> dTMP + Diphosphate (R11323, EC 3.6.1.-). Catalysed by nucleoside triphosphate pyrophosphatase: HPAG1_1182.
- Adenosine <=> Adenine. Adenosine + Orthophosphate <=> Adenine + alpha-D-Ribose 1-phosphate (R01561, EC 2.4.2.1). Catalysed by purine-nucleoside phosphorylase: HPAG1_1117.
- Xanthine => Xanthosine 5'-phosphate. Xanthosine 5'-phosphate + Diphosphate <=> Xanthine + 5-Phospho-alpha-D-ribose 1-diphosphate (R02142, EC 2.4.2.22). Catalysed by xanthine phosphoribosyltransferase: HPAG1_0719.
- Xanthosine 5'-phosphate => Xanthosine. Xanthosine 5'-phosphate + H2O <=> Xanthosine + Orthophosphate (R02719, EC 3.1.3.5). Catalysed by 5'/3'-nucleotidase: HPAG1_0911.
- Xanthosine <=> Xanthine. Xanthosine + Orthophosphate <=> Xanthine + alpha-D-Ribose 1-phosphate (R02297, EC 2.4.2.1). Catalysed by purine-nucleoside phosphorylase: HPAG1_1117.
- UTP => UMP. UTP + H2O <=> UMP + Diphosphate (R00662, EC 3.6.1.-). Catalysed by nucleoside triphosphate pyrophosphatase: HPAG1_1182.
- CTP => CMP. CTP + H2O <=> CMP + Diphosphate (R00515, EC 3.6.1.-). Catalysed by nucleoside triphosphate pyrophosphatase: HPAG1_1182.
- dIDP <=> dITP. ATP + dIDP <=> ADP + dITP (R03530, EC 2.7.4.6). Catalysed by nucleoside-diphosphate kinase: HPAG1_0192.
- 2'-Deoxyinosine 5'-phosphate => Deoxyinosine. 2'-Deoxyinosine 5'-phosphate + H2O <=> Deoxyinosine + Orthophosphate (R12958, EC 3.1.3.5). Catalysed by 5'/3'-nucleotidase: HPAG1_0911.
- Deoxyinosine <=> Hypoxanthine. Deoxyinosine + Orthophosphate <=> Hypoxanthine + 2-Deoxy-D-ribose 1-phosphate (R02748, EC 2.4.2.1). Catalysed by purine-nucleoside phosphorylase: HPAG1_1117.
- IDP <=> ITP. ATP + IDP <=> ADP + ITP (R00722, EC 2.7.4.6). Catalysed by nucleoside-diphosphate kinase: HPAG1_0192.
- dAMP <=> dADP. ATP + dAMP <=> ADP + dADP (R01547, EC 2.7.4.3). Catalysed by adenylate kinase: HPAG1_0599.
- dAMP => Deoxyadenosine. dAMP + H2O <=> Deoxyadenosine + Orthophosphate (R02088, EC 3.1.3.5). Catalysed by 5'/3'-nucleotidase: HPAG1_0911.
- Deoxyadenosine <=> Adenine. Deoxyadenosine + Orthophosphate <=> Adenine + 2-Deoxy-D-ribose 1-phosphate (R02557, EC 2.4.2.1). Catalysed by purine-nucleoside phosphorylase: HPAG1_1117.

## Modules complete in this genome
- Adenine ribonucleotide biosynthesis, IMP => ADP,ATP (M00049)
- Guanine ribonucleotide biosynthesis, IMP => GDP,GTP (M00050)
- Pyrimidine ribonucleotide biosynthesis, UMP => UDP/UTP,CDP/CTP (M00052)
- Deoxyribonucleotide biosynthesis, ADP/GDP/CDP/UDP => dATP/dGTP/dCTP/dUTP (M00053)
- Pyrimidine deoxyribonucleotide biosynthesis, UDP => dTTP (M00938)
